One subsystem of Path2Models BMID000000141082, a genome-scale metabolic model of Melissococcus plutonius (strain ATCC 35311 / CIP 104052 / LMG 20360 / NCIMB 702443): 3 reactions and 3 genes.
The model assigns no subsystems; reactions are grouped by the KEGG pathway of their KEGG reaction, so a group may be only a fragment of its pathway. Arrows are two-way because the pipeline did not curate directions.

1. L-Glutamate:ammonia ligase (ADP-forming), EC 6.3.1.2
   H(+) + L-glutamine zwitterion + ADP + phosphate <-> NH4(+) + ATP + L-glutamate  (intracellular)
   Genes: MPTP_0832 or MetaCyc_GH20_832_MONOMER

2. Carbon-dioxide:ammonia ligase (ADP-forming,carbamate-phosphorylating), EC 6.3.4.16
   3 H(+) + carbamoyl phosphate(2-) + 2 ADP + phosphate <-> CO(2) + NH4(+) + H2O + 2 ATP  (intracellular)
   Genes: MPTP_1093

3. ATP:carbamate phosphotransferase, EC 2.7.2.2, 6.3.4.16
   ATP + carbamate <-> carbamoyl phosphate(2-) + ADP  (intracellular)
   Genes: MPTP_1093

Genes: MPTP_0832, MetaCyc_GH20_832_MONOMER, MPTP_1093

Subsystem: Nitrogen metabolism